Peptidoglycan biosynthesis in Lactiplantibacillus plantarum
Subsystem of Lactobacillus plantarum strain RI-189 (Tjmoutinho/Lactobacillus), a genome-scale metabolic model of Lactiplantibacillus plantarum. It holds 7 reactions and 5 genes.
The model file names no subsystems; reactions are grouped by the subsystem or pathway that their identifiers have in BiGG, VMH, KEGG or MetaCyc, so a group may be only a fragment of its pathway.

- ATP + L-Lysine + UDP-N-acetylmuramoyl-L-alanyl-D-glutamate ⇌ ADP + Phosphate + H+ + UDP-N-acetylmuramoyl-L-alanyl-D-glutamyl-L-lysine in the cytosol. UDP-N-acetylmuramoyl-L-alanyl-D-glutamate:L-lysine gamma-ligase (ADP-forming) (EC 6.3.2.7), encoded by 1590_._362_._peg_._1591.
- H2O + Bactoprenyl diphosphate → Phosphate + 2 H+ + Undecaprenylphosphate in the cytosol. Undecaprenyl-diphosphate phosphohydrolase (EC 3.6.1.27), encoded by 1590_._362_._peg_._2062.
- Undecaprenylphosphate + UDPMurAc(oyl-L-Ala-D-gamma-Glu-L-Lys-D-Ala-D-Ala) ⇌ UMP + MurAc(oyl-L-Ala-D-gamma-Glu-L-Lys-D-Ala-D-Ala)-diphospho- undecaprenol in the cytosol. UDPMurAc(oyl-L-Ala-D-gamma-Glu-L-Lys-D-Ala-D-Ala):undecaprenyl-phosphate phospho-N-acetylmuramoyl-pentapeptide-transferase (EC 2.7.8.13), encoded by 1590_._362_._peg_._2802.
- Undecaprenylphosphate + UDP-N-acetylmuramoyl-L-alanyl-D-glutamyl-6-carboxy-L-lysyl-D-alanyl- D-alanine ⇌ UMP + Undecaprenyl-diphospho-N-acetylmuramoyl-L-alanyl-D-glutamyl-meso-2-6-diaminopimeloyl-D-alanyl-D-alanine in the cytosol. UDP-N-acetylmuramoyl-L-alanyl-gamma-D-glutamyl-meso-2,6-diaminopimeloyl-D-alanyl-D-alanine:undecaprenyl-phosphate phospho-N-acetylmuramoyl-pentapeptide-transferase (EC 2.7.8.13), encoded by 1590_._362_._peg_._2802.
- UDP-N-acetylglucosamine + Undecaprenyl-diphospho-N-acetylmuramoyl-L-alanyl-D-glutamyl-meso-2-6-diaminopimeloyl-D-alanyl-D-alanine ⇌ UDP + Undecaprenyl-diphospho-N-acetylmuramoyl--N-acetylglucosamine-L-ala-D-glu-meso-2-6-diaminopimeloyl-D-ala-D-ala in the cytosol. UDP-N-acetyl-D-glucosamine:undecaprenyl-diphospho-N-acetylmuramoyl-L-alanyl-gamma-D-glutamyl-meso-2,6-diaminopimeloyl-D-alanyl-D-alanine 4-beta-N-acetylglucosaminlytransferase (EC 2.4.1.227), encoded by 1590_._362_._peg_._2800.
- UDP-N-acetylglucosamine + MurAc(oyl-L-Ala-D-gamma-Glu-L-Lys-D-Ala-D-Ala)-diphospho- undecaprenol ⇌ UDP + Undecaprenyl-diphospho-N-acetylmuramoyl-(N-acetylglucosamine)-L-alanyl-gamma-D-glutamyl-L-lysyl-D-alanyl-D-alanine in the cytosol. UDP-N-acetyl-D-glucosamine:N-acetyl-alpha-D-muramyl(oyl-L-Ala-gamma-D-Glu-L-Lys-D-Ala-D-Ala)-diphosphoundecaprenol 4-beta-N-acetylglucosaminlytransferase (EC 2.4.1.227), encoded by 1590_._362_._peg_._2800.
- ATP + NH3 + Undecaprenyl-diphospho-N-acetylmuramoyl-(N-acetylglucosamine)-L-alanyl-gamma-D-glutamyl-L-lysyl-D-alanyl-D-alanine → ADP + Phosphate + H+ + Undecaprenyl-diphospho-N-acetylmuramoyl-(N-acetylglucosamine)-L-alanyl-D-isoglutaminyl-L-lysyl-D-alanyl-D-alanine in the cytosol. Undecaprenyl-diphospho-N-acetylmuramoyl-(N-acetylglucosamine)-L-alanyl-gamma-D-glutamyl-L-lysyl-D-alanyl-D-alanine:ammonia ligase (ADP-forming) (EC 6.3.5.-), encoded by 1590_._362_._peg_._1581.